ROS detoxification in Escherichia coli ATCC 25922
Subsystem of AGORA2 Escherichia coli ATCC 25922, a genome-scale metabolic model of Escherichia coli ATCC 25922, version 2.01. It holds 3 reactions and 8 genes.

1. Superoxide Dismutase, EC 1.15.1.1
   2 H+ + 2 superoxide → Hydrogen peroxide + O2  (cytosol)
   Genes: DR76_RS02810 or (WP_000007283.1 or DR76_RS16590) or DR76_RS16640 or WP_001298528.1

2. hydrogen peroxide reductase (thioredoxin), EC 1.11.1.7
   Hydrogen peroxide + Reduced thioredoxin → 2 H2O + Oxidized thioredoxin  (cytosol)
   Genes: DR76_RS03585

3. Hydrogen-Peroxide:Hydrogen-Peroxide Oxidoreductase Ec:1.11.1.6
   2 Hydrogen peroxide → 2 H2O + O2  (cytosol)
   Genes: (DR76_RS16200 or DR76_RS02610) or (DR76_RS16200 or DR76_RS02610)

Genes: DR76_RS02810, WP_000007283.1, DR76_RS16590, DR76_RS16640, WP_001298528.1, DR76_RS03585, DR76_RS16200, DR76_RS02610